SRR9275272.asm1 (Gibbons-Lab/2021_microbiome_course_data): Citric Acid Cycle
Organism: an organism or community that the file does not name
14 reactions and 14 genes.
The model file names no subsystems; reactions are grouped by the subsystem or pathway that their identifiers have in BiGG, VMH, KEGG or MetaCyc, so a group may be only a fragment of its pathway.

1. FRD, EC 1.3.5.1
   FADH2 + Fumarate => FAD + Succinate  (cytosol)
   Genes: k141_72_287

2. Succinyl-CoA synthetase (ADP-forming), EC 6.2.1.5
   ATP + CoA + Succinate <=> ADP + Phosphate + Succinyl-CoA  (cytosol)
   Genes: k141_70_39

3. Fumarate reductase
   Fumarate + Menaquinol 8 => Menaquinone 8 + Succinate  (cytosol)
   Genes: k141_72_287

4. Fumarate reductase, EC 1.3.99.1
   2-Demethylmenaquinol 8 + Fumarate => 2-Demethylmenaquinone 8 + Succinate  (cytosol)
   Genes: k141_72_287

5. Fumarase, EC 4.2.1.2
   Fumarate + H2O <=> L-Malate  (cytosol)
   Genes: k141_82_7

6. Malate dehydrogenase, EC 1.1.1.299, 1.1.1.37
   L-Malate + NAD+ <=> H+ + NADH + Oxaloacetate  (cytosol)
   Genes: k141_52_69

7. Citrate synthase, EC 2.3.3.1, 2.3.3.16, 2.3.3.3
   Acetyl-CoA + H2O + Oxaloacetate => Citrate + CoA + H+  (cytosol)
   Genes: k141_54_76

8. Aconitate hydratase, EC 4.2.1.3
   Citrate <=> Isocitrate  (cytosol)
   Genes: k141_54_74 or (k141_61_3 and k141_61_4)

9. Aconitase (half-reaction B, Isocitrate hydro-lyase), EC 4.2.1.3
   Cis-Aconitate + H2O <=> Isocitrate  (cytosol)
   Genes: k141_54_74

10. Isocitrate dehydrogenase (NADP), EC 1.1.1.42
   Isocitrate + NADP+ <=> 2-Oxoglutarate + CO2 + NADPH  (cytosol)
   Genes: k141_54_75

11. 2-Oxogluterate dehydrogenase, EC 1.2.1.52, 1.2.4.2, 1.8.1.4, 2.3.1.61
   2-Oxoglutarate + CoA + NAD+ => CO2 + NADH + Succinyl-CoA  (cytosol)
   Genes: k141_25_84 or k141_70_47

12. MNXR84838
   2-Oxoglutarate + CoA + 2 Oxidized ferredoxin => CO2 + 2 Reduced ferredoxin + H+ + Succinyl-CoA  (cytosol)
   Genes: k141_85_122 and k141_85_123

13. Aconitase (half-reaction A, Citrate hydro-lyase), EC 4.2.1.3
   Citrate <=> Cis-Aconitate + H2O  (cytosol)
   Genes: k141_54_74

14. Succinate dehydrogenase, EC 1.3.5.1
   FADH2 + Fumarate => FAD + Succinate  (cytosol)
   Genes: k141_72_287 or k141_85_32